AGORA2 Actinobacillus pleuropneumoniae serovar 3 str JL03: Glycolysis/gluconeogenesis
Organism: Actinobacillus pleuropneumoniae serovar 3 str JL03
28 reactions and 35 genes.

reaction | equation | compartment | EC | gene rule | PMID
alcohol dehydrogenase (ethanol) | Ethanol + NAD+ <=> Acetaldehyde + H+ + NADH | cytosol | 1.1.1.1, 1.1.1.71 | (APJL_RS10130 or APJL_RS05050) or (APJL_RS10130 or APJL_RS05050) | -
Aldehyde Dehydrogenase (Acetaldehyde, NAD) | Acetaldehyde + H2O + NAD+ => Acetate + 2 H+ + NADH | cytosol | 1.2.1.3, 1.2.1.5 | WP_005602934.1 or APJL_RS10400 | -
aldehyde dehydrogenase D glyceraldehyde NAD | D-Glyceraldehyde + H2O + NAD+ => D-glycerate + 2 H+ + NADH | cytosol | - | APJL_RS10400 or WP_005602934.1 | -
Enolase | D-Glycerate 2-phosphate <=> H2O + Phosphoenolpyruvate | cytosol | 4.2.1.11 | 434271.4.1126_3.peg | -
Pyruvate Kinase | ADP + H+ + Phosphoenolpyruvate => ATP + Pyruvate | cytosol | 2.7.1.40 | 434271.4.190_36.peg | -
L-Lactate Dehydrogenase | L-lactate + NAD+ <=> H+ + NADH + Pyruvate | cytosol | 1.1.1.27 | APJL_RS09580 or APJL_RS09580 | -
fructose-1-phosphate kinase | ATP + D-Fructose 1-phosphate => ADP + D-Fructose 1,6-bisphosphate + H+ | cytosol | 2.7.1.56 | (unknown gene and (WP_012262789.1 or APJL_RS01805)) or (WP_005608209.1 or APJL_RS04970) | -
Fructose-Bisphosphate Aldolase | D-Fructose 1,6-bisphosphate <=> Dihydroxyacetone phosphate + Glyceraldehyde 3-phosphate | cytosol | 4.1.2.13 | 434271.4.1255_5.peg | -
Triose-Phosphate Isomerase | Dihydroxyacetone phosphate <=> Glyceraldehyde 3-phosphate | cytosol | 5.3.1.1 | 434271.4.1965_45.peg | -
Glyceraldehyde-3-Phosphate Dehydrogenase | Glyceraldehyde 3-phosphate + NAD+ + phosphate <=> 3-Phospho-D-glyceroyl phosphate + H+ + NADH | cytosol | 1.2.1.12, 1.2.1.59 | - | -
Acylphosphatase | 3-Phospho-D-glyceroyl phosphate + H2O => 3-Phospho-D-glycerate + H+ + phosphate | cytosol | 3.6.1.7 | APJL_RS00740 | -
Phosphoglycerate Kinase | 3-Phospho-D-glycerate + ATP <=> 3-Phospho-D-glyceroyl phosphate + ADP | cytosol | 2.7.2.3 | 434271.4.1256_30.peg | -
Diphosphoglyceromutase | 3-Phospho-D-glyceroyl phosphate <=> 2,3-bisphosphonato-D-glycerate(5-) + H+ | cytosol | 5.4.2.4 | WP_012262869.1 or WP_012262898.1 or APJL_RS03140 | -
D-Glyceraldehyde-3-phosphate:NADP+ oxidoreductase(phosphorylating) | Glyceraldehyde 3-phosphate + NADP+ + phosphate <=> 3-Phospho-D-glyceroyl phosphate + H+ + NADPH | cytosol | 1.2.1.13, 1.2.1.59 | 434271.4.2051_12.peg | -
Phosphoglycerate Mutase | D-Glycerate 2-phosphate <=> 3-Phospho-D-glycerate | cytosol | 5.4.2.1, 5.4.2.11, 5.4.2.12 | 434271.4.842_33.peg | -
Fructose-Bisphosphatase | D-Fructose 1,6-bisphosphate + H2O => D-Fructose 6-phosphate + phosphate | cytosol | 3.1.3.11 | 434271.4.1412_8.peg or 434271.4.623_10.peg | -
beta-D-Glucose 6-phosphate ketol-isomerase | beta-D-glucose 6-phosphate <=> D-Fructose 6-phosphate | cytosol | 5.3.1.9 | WP_012263111.1 or APJL_RS05680 | -
Phosphofructokinase | ATP + D-Fructose 6-phosphate => ADP + D-Fructose 1,6-bisphosphate + H+ | cytosol | 2.7.1.11 | 434271.4.1137_22.peg | -
Glucose-6-Phosphate Isomerase | D-Glucose 6-phosphate <=> D-Fructose 6-phosphate | cytosol | 5.3.1.9 | 434271.4.1150_27.peg | -
aldose 1-epimerase (glucose), reversible | beta D-glucose <=> D-glucose | cytosol | 5.1.3.3 | APJL_RS04975 or APJL_RS09940 | -
Hexokinase (D-Glucose:ATP) | ATP + D-glucose => ADP + D-Glucose 6-phosphate + H+ | cytosol | 2.7.1.1, 2.7.1.2 | - | -
alpha-D-Glucose 6-phosphate ketol-isomerase | D-Glucose 6-phosphate <=> beta-D-glucose 6-phosphate | cytosol | 5.3.1.9 | WP_012263111.1 or APJL_RS05680 | -
Phosphoglucomutase | D-Glucose 1-phosphate <=> D-Glucose 6-phosphate | cytosol | 5.4.2.2, 5.4.2.5, 5.4.2.8 | - | -
glucose-1-phosphate adenylyltransferase | ATP + D-Glucose 1-phosphate + H+ => ADP alpha-D-glucoside(2-) + Diphosphate | cytosol | 2.7.7.27 | unknown gene and (APJL_RS01825 or WP_012262792.1) | -
pyruvate dehydrogenase (dihydrolipoamide) reversible | S-Acetyldihydrolipoamide + CoA <=> Acetyl-CoA + dihydrolipoamide | cytosol | 2.3.1.12 | APJL_RS03805 | -
pyruvate dehydrogenase (dihydrolipoamide dehydrogenase) | dihydrolipoamide + NAD+ => H+ + lipoamide + NADH | cytosol | 1.8.1.4 | APJL_RS03800 or APJL_RS03800 | -
3-Phospho-D-erythronate hydro-lyase | 3-Phospho-D-erythronate <=> H2O + Phosphoenol-4-deoxy-3-tetrulosonate | cytosol | - | WP_005619013.1 or APJL_RS01850 | -
Phosphofructokinase | ATP + D-Tagatose 6-phosphate => ADP + H+ + D-Tagatose 1,6-biphosphate | cytosol | 2.7.1.11 | (unknown gene and (WP_012262789.1 or APJL_RS01805)) or APJL_RS05615 or (APJL_RS04970 or WP_005608209.1) | -